118 (SBRG/bigg_models), a genome-scale metabolic model of an organism or community that the file does not name: subsystems with one or two reactions

1. 2,4-dihydroxyhept-2-ene-1,7-dioic acid aldolase, EC 4.1.2, 4.1.2.52
   2,4-Dihydroxyhept-2-enedioate → Pyruvate + Succinic semialdehyde  (cytosol)
   Genes: ECBD_3671 and ECBD_1414
Subsystem: Alternate Carbon metabolism

1. Salmochelin S4 Fe III transport via ton system extracellular
   H+ [periplasm] + Salmochelin-S4-Fe-III [extracellular] → H+ [cytosol] + Salmochelin-S4-Fe-III [periplasm]
   Genes: (ECBD_3072 or ECBD_1503) and (ECBD_2370 and ECBD_0734 and ECBD_0733)
Subsystem: Transport Outer Membrane

1. UROCANH
   H2O + Urocanate → 4-Imidazolone-5-propanoate  (cytosol) Closed in the default model.
Subsystem: Histidine metabolism

1. Pseudouridylate synthase
   Uracil + 2 H+ + alpha-D-Ribose 5-phosphate → H2O + Pseudouridine 5-phosphate  (cytosol)
   Genes: ECBD_1090
Subsystem: Translation

1. 2-oxo-hept-3-ene-1,7-dioate hydratase, EC 4.2.1.-
   H2O + 2-Oxohept-3-ene-1,7-dioate → 2,4-Dihydroxyhept-2-enedioate  (cytosol)
   Genes: ECBD_3670
Subsystem: Tyrosine metabolism

1. Tryptophan transaminase, EC 2.6.1.27
   2-Oxoglutarate + L-Tryptophan ⇌ Indolepyruvate + L-Glutamate  (cytosol)
   Genes: ECBD_3979 or ECBD_3979
Subsystem: Tryptophan metabolism

1. 3-oxoadipyl-CoA thiolase, EC 2.3.1.16, 2.3.1.174
   3-Oxoadipyl-CoA + CoA → Succinyl-CoA + Acetyl-CoA  (cytosol)
   Genes: ECBD_0878
Subsystem: Benzoate degradation

1. DAMPK
   ATP + dAMP ⇌ dADP + ADP  (cytosol)
   Genes: ECBD_3182
Subsystem: purine metabolism

1. Penicillin transport via outer membrane porin
   Penicillin G [extracellular] ⇌ Penicillin G [periplasm]
   Genes: ECBD_3378 or ECBD_2666 or ECBD_2247 or ompC
2. 6 aminopenicillanic acid transport via outer membrane porin
   6 Aminopenicillanic acid [extracellular] ⇌ 6 Aminopenicillanic acid [periplasm]
   Genes: ECBD_3378 or ECBD_2666 or ECBD_2247 or ompC
Subsystem: penicillin breakdown

1. Phosphoethanolamine lipid IVa transport via vector periplasm to extracellular
   periplasmic lipid A binding protein + 1' Phosphoethanolamin lipidIVa → 1' Phosphoethanolamin lipidIVa  (periplasm)
   Genes: (ECBD_0541 and ECBD_3775 and ECBD_3774) or (ECBD_0541 and ECBD_3775 and ECBD_3774 and ECBD_0543)
2. Phosphoethanolamine lipid IVa transport via vector periplasm to extracellular
   1' Phosphoethanolamin lipidIVa [periplasm] → periplasmic lipid A binding protein [periplasm] + 1' Phosphoethanolamin lipidIVa [extracellular]
   Genes: ECBD_3561 and ECBD_3010
Subsystem: Lipopolysaccharide Biosynthesis Recycling